Folate biosynthesis in Wolbachia endosymbiont of Cimex lectularius
Subsystem of KBase model GCF_000829315.1, a genome-scale metabolic model of Wolbachia endosymbiont of Cimex lectularius. It holds 6 reactions and 3 genes.
The model file names no subsystems; reactions are grouped by the subsystem or pathway that their identifiers have in BiGG, VMH, KEGG or MetaCyc, so a group may be only a fragment of its pathway.

reaction | equation | compartment | EC | gene rule | PMID
2-amino-4-hydroxy-6-hydroxymethyl-7,8-dihydropteridine-diphosphate:4-aminobenzoate 2-amino-4-hydroxydihydropteridine-6-methenyltransferase | ABEE + 2-Amino-4-hydroxy-6-hydroxymethyl-7-8-dihydropteridinediphosphate -> PPi + H+ + Dihydropteroate | cytosol | 2.5.1.15 | WCLE_RS06120 | -
2-amino-4-hydroxy-6-hydroxymethyl-7,8-dihydropteridine:4-aminobenzoate 2-amino-4-hydroxydihydropteridine-6-methenyltransferase | ABEE + 6-hydroxymethyl dihydropterin <-> H2O + Dihydropteroate | cytosol | 2.5.1.15 | WCLE_RS06120 | -
7,8-dihydropteroate:L-glutamate ligase (ADP-forming) | ATP + L-Glutamate + Dihydropteroate -> ADP + Phosphate + H+ + Dihydrofolate | cytosol | 6.3.2.12, 6.3.2.17 | - | -
Tetrahydrofolate:L-glutamate gamma-ligase (ADP-forming) | ATP + L-Glutamate + Tetrahydrofolate -> ADP + Phosphate + H+ + THF-L-glutamate | cytosol | 6.3.2.17 | WCLE_RS06130 | -
2-Amino-4-hydroxy-6-(erythro-1,2,3-trihydroxypropyl) dihydropteridine triphosphate phosphohydrolase (alkaline optimum) | 3 H2O + 7,8-Dihydroneopterin 3'-triphosphate -> 3 Phosphate + 3 H+ + Dihydroneopterin | cytosol | 3.1.3.1 | - | -
2-amino-4-hydroxy-6-(D-erythro-1,2,3-trihydroxypropyl)-7,8-dihydropteridine glycolaldehyde-lyase | Dihydroneopterin <-> Glycolaldehyde + 6-hydroxymethyl dihydropterin | cytosol | 4.1.2.25 | WCLE_RS06115 | -